Path2Models BMID000000141311: Fructose and mannose metabolism
Organism: Treponema pallidum subsp. pallidum (strain SS14)
9 reactions and 5 genes.
The model assigns no subsystems; reactions are grouped by the KEGG pathway of their KEGG reaction, so a group may be only a fragment of its pathway. Arrows are two-way because the pipeline did not curate directions.

reaction | equation | compartment | EC | gene rule | PMID
D-fructose-1,6-bisphosphate D-glyceraldehyde-3-phosphate-lyase (glycerone-phosphate-forming) | D-fructofuranose 1,6-bisphosphate(4-) <-> D-glyceraldehyde 3-phosphate + glycerone phosphate | intracellular | 4.1.2.13 | TPASS_0662 | -
D-glyceraldehyde-3-phosphate aldose-ketose-isomerase | glycerone phosphate <-> D-glyceraldehyde 3-phosphate | intracellular | 5.3.1.1 | TPASS_0537 | -
D-Fructose 1-phosphate D-glyceraldehyde-3-phosphate-lyase | D-glyceraldehyde + glycerone phosphate <-> D-fructofuranose 1-phosphate(2-) | intracellular | 4.1.2.13 | TPASS_0662 | -
ATP:D-fructose-6-phosphate 1-phosphotransferase | H(+) + D-fructofuranose 1,6-bisphosphate(4-) + ADP <-> ATP + beta-D-fructofuranose 6-phosphate(2-) | intracellular | 2.7.1.11 | TPASS_0108 | -
ATP:D-fructose 6-phosphotransferase | H(+) + ADP + beta-D-fructofuranose 6-phosphate(2-) <-> beta-D-fructofuranose + ATP | intracellular | 2.7.1.1, 2.7.1.4 | TPASS_0505 | -
diphosphate:D-fructose-6-phosphate 1-phosphotransferase | H(+) + D-fructofuranose 1,6-bisphosphate(4-) + phosphate <-> diphosphate(3-) + beta-D-fructofuranose 6-phosphate(2-) | intracellular | 2.7.1.90 | TPASS_0542 or TPASS_0108 | -
D-Fructose-1,6-bisphosphate 1-phosphohydrolase | H2O + D-fructofuranose 1,6-bisphosphate(4-) <-> beta-D-fructofuranose 6-phosphate(2-) + phosphate | intracellular | 3.1.3.11 | TPASS_0108 | -
ATP:D-mannose 6-phosphotransferase | H(+) + D-mannopyranose 6-phosphate(2-) + ADP <-> D-mannopyranose + ATP | intracellular | 2.7.1.1, 2.7.1.7 | TPASS_0505 | -
Protein-N(pai)-phosphohistidine:sugar N(pai)-phosphotransferase | 2 H(+) + D-mannopyranose 6-phosphate(2-) + Protein histidine <-> D-mannopyranose + Protein N(pi)-phospho-L-histidine | intracellular | 2.7.1.69 | TPASS_0505 | -

Genes: TPASS_0662, TPASS_0537, TPASS_0108, TPASS_0505, TPASS_0542